One subsystem of Path2Models BMID000000142795, a genome-scale metabolic model of Candidatus Kinetoplastibacterium crithidii TCC036E: 1 reaction and 1 gene.
The model assigns no subsystems; reactions are grouped by the KEGG pathway of their KEGG reaction, so a group may be only a fragment of its pathway. Arrows are two-way because the pipeline did not curate directions.

1. Toluene,NADPH:oxogen oxidoreductase (3-hydroxylating), EC 1.14.13.-
   H2O + 3-phenylphenol + NADP(+) <-> H(+) + dioxygen + NADPH + toluene  (intracellular)
   Genes: CDEE_0009

Subsystem: Toluene degradation